A KEGG organism pathway
Organism: Acinetobacter baumannii MDR-ZJ06 (Prokaryotes > Bacteria > other Gammaproteobacteria > Acinetobacter)
Projected from a reference pathway through KEGG orthologs, so not all of it need apply to this organism.

[Reactions]
* Phosphonoacetaldehyde => Acetaldehyde. Phosphonoacetaldehyde + H2O <=> Acetaldehyde + Orthophosphate (R00747, EC 3.11.1.1). Catalysed by phosphonoacetaldehyde hydrolase: ABZJ_01542.
* 2-Aminoethylphosphonate => Phosphonoacetaldehyde. 2-Aminoethylphosphonate + Pyruvate <=> Phosphonoacetaldehyde + L-Alanine (R04152, EC 2.6.1.37). Catalysed by 2-aminoethylphosphonate-pyruvate transaminase: phnW (ABZJ_01541).

The pathway described above: Phosphonate and phosphinate metabolism - Acinetobacter baumannii MDR-ZJ06
KEGG pathway abz00440
Class: Metabolism > Metabolism of other amino acids
